Fatty acid elongation in Streptococcus anginosus C238
Subsystem of KBase model GCF_000463505.1, a genome-scale metabolic model of Streptococcus anginosus C238. It holds 6 reactions and 1 gene.
The model file names no subsystems; reactions are grouped by the subsystem or pathway that their identifiers have in BiGG, VMH, KEGG or MetaCyc, so a group may be only a fragment of its pathway.

reaction | equation | compartment | EC | gene rule | PMID
rxn03248_c0: Hexanoyl-CoA:acetyl-CoA C-acyltransferase | Acetyl-CoA + Hexanoyl-CoA <=> CoA + 3-Oxooctanoyl-CoA | cytosol | 2.3.1.16 | SANR_RS05330 | -
rxn02680_c0: Octanoyl-CoA:acetyl-CoA C-acyltransferase | Acetyl-CoA + Octanoyl-CoA <=> CoA + 3-Oxodecanoyl-CoA | cytosol | 2.3.1.16 | SANR_RS05330 | -
rxn02804_c0: myristoyl-CoA:acetylCoA C-myristoyltransferase | Acetyl-CoA + Myristoyl-CoA <=> CoA + 3-Oxopalmitoyl-CoA | cytosol | 2.3.1.155, 2.3.1.16 | SANR_RS05330 | -
rxn03243_c0: Decanoyl-CoA:acetyl-CoA C-acyltransferase | Acetyl-CoA + Decanoyl-CoA <=> CoA + 3-Oxododecanoyl-CoA | cytosol | 2.3.1.16 | SANR_RS05330 | -
rxn00874_c0: butanoyl-CoA:acetyl-CoA C-butanoyltransferase | Acetyl-CoA + Butyryl-CoA <=> CoA + 3-Oxohexanoyl-CoA | cytosol | 2.3.1.16, 2.3.1.9 | SANR_RS05330 or SANR_RS05330 | -
rxn06510_c0: Lauroyl-CoA:acetyl-CoA C-acyltransferase | Acetyl-CoA + Lauroyl-CoA <=> CoA + 3-Oxotetradecanoyl-CoA | cytosol | 2.3.1.16 | SANR_RS05330 | -